Inorganic Ion Transport and Metabolism in an organism or community that the file does not name
Subsystem of LF_bin_28_pep (JianfengLiu1/Biohydrogen_GEMs_iMeta), a genome-scale metabolic model of an organism or community that the file does not name. It holds 15 reactions and 3 genes.
The model file names no subsystems; reactions are grouped by the subsystem or pathway that their identifiers have in BiGG, VMH, KEGG or MetaCyc, so a group may be only a fragment of its pathway.

reaction | equation | compartment | EC | gene rule | PMID
COBALT2t3pp: Cobalt (Co+2) transport out via proton antiport (periplasm) | Co2+ [cytosol] + H+ [periplasm] => Co2+ [periplasm] + H+ [cytosol] | several | - | LF_bin_28_GM000356 | -
FE2t2pp: Iron (II) transport in via proton symport (periplasm) | Fe2+ [periplasm] + H+ [periplasm] => Fe2+ [cytosol] + H+ [cytosol] | several | - | - | -
FEROc: Ferroxidase | 4 Fe2+ + 4 H+ + O2 => 4 Iron (Fe3+) + 2 H2O | cytosol | 1.16.3.1 | - | -
H2SO: Hydrogen sulfide oxidation | Hydrogen sulfide + 2 O2 => 2 H+ + Sulfate | cytosol | - | none (spontaneous) | -
N2Otpp: Nitrious oxide transport (diffusion) | Nitrous oxide [periplasm] <=> Nitrous oxide [cytosol] | several | - | none (spontaneous) | -
NH4tpp: Ammonia reversible transport (periplasm) | Ammonium [periplasm] <=> Ammonium [cytosol] | several | - | none (spontaneous) | -
NI2t3pp: Nickle (Ni+2) transport out via proton antiport (periplasm) | H+ [periplasm] + Nickel [cytosol] => H+ [cytosol] + Nickel [periplasm] | several | - | LF_bin_28_GM000356 | -
O2tpp: O2 transport via diffusion (periplasm) | O2 [periplasm] <=> O2 [cytosol] | several | - | none (spontaneous) | -
ZN2t3pp: Zinc (Zn+2) transport out via proton antiport (periplasm) | H+ [periplasm] + Zinc [cytosol] => H+ [cytosol] + Zinc [periplasm] | several | - | LF_bin_28_GM000356 | -
CD2t3pp: Cadmium (Cd+2) transport out via proton antiport (periplasm) | Cadmium [cytosol] + H+ [periplasm] => Cadmium [periplasm] + H+ [cytosol] | several | - | LF_bin_28_GM000356 | -
CD2tpp: Cadmium (+2) transport in via permease (no H+) | Cadmium [periplasm] => Cadmium [cytosol] | several | - | - | -
Kt2pp: Potassium transport in via proton symport (periplasm) | H+ [periplasm] + Potassium [periplasm] => H+ [cytosol] + Potassium [cytosol] | several | - | LF_bin_28_GM001240 | -
Kt3pp: Potassium transport out via proton antiport (periplasm) | H+ [periplasm] + Potassium [cytosol] => H+ [cytosol] + Potassium [periplasm] | several | - | LF_bin_28_GM000096 | -
MN2t3pp: Manganese (Mn+2) transport out via proton antiport (periplasm) | H+ [periplasm] + Manganese [cytosol] => H+ [cytosol] + Manganese [periplasm] | several | - | LF_bin_28_GM000356 | -
MN2tpp: Manganese transport in via permease (no H+) | Manganese [periplasm] => Manganese [cytosol] | several | - | - | -

Genes: LF_bin_28_GM000356, LF_bin_28_GM001240, LF_bin_28_GM000096